seleno-amino acid detoxification and volatilization III in an organism or community that the file does not name
Subsystem of Andres (Talon-Jost/SynCom), a genome-scale metabolic model of an organism or community that the file does not name. It holds 4 reactions and 3 genes.

reaction | equation | compartment | EC | gene rule | PMID
L-methionine methanethiol-lyase (deaminating;2-oxobutanoate-forming) | H2O + L-Methionine → NH3 + MTTL + 2-Oxobutyrate | cytosol | 4.4.1.11 | gnl_DSMZ_unitig_0_quiver_consensus_2224763_2225905 or gnl_DSMZ_unitig_0_quiver_consensus_4082513_4083709 or gnl_DSMZ_unitig_0_quiver_consensus_586552_585299 | -
Selenomethionine methanethiol-lyase (deaminating) | H2O + Selenomethionine ⇌ NH3 + 2-Oxobutyrate + Methaneselenol | cytosol | 4.4.1.11 | gnl_DSMZ_unitig_0_quiver_consensus_2224763_2225905 or gnl_DSMZ_unitig_0_quiver_consensus_4082513_4083709 or gnl_DSMZ_unitig_0_quiver_consensus_586552_585299 | -
L-methionine methanethiol-lyase | L-Methionine ⇌ MTTL + 2-Aminobut-2-enoate | cytosol | 4.4.1.11 | gnl_DSMZ_unitig_0_quiver_consensus_2224763_2225905 or gnl_DSMZ_unitig_0_quiver_consensus_4082513_4083709 or gnl_DSMZ_unitig_0_quiver_consensus_586552_585299 | -
2-Aminobut-2-enoate aminohydrolase (spontaneous) | H2O + 2-Aminobut-2-enoate → NH3 + 2-Oxobutyrate | cytosol | 4.4.1.2 | gnl_DSMZ_unitig_0_quiver_consensus_2224763_2225905 or gnl_DSMZ_unitig_0_quiver_consensus_4082513_4083709 or gnl_DSMZ_unitig_0_quiver_consensus_586552_585299 | -

Genes: gnl_DSMZ_unitig_0_quiver_consensus_2224763_2225905, gnl_DSMZ_unitig_0_quiver_consensus_4082513_4083709, gnl_DSMZ_unitig_0_quiver_consensus_586552_585299